A KEGG organism pathway
Organism: Candidatus Kinetoplastidibacterium blastocrithidiae TCC012E (Prokaryotes > Bacteria > Betaproteobacteria > Kinetoplastidibacterium)
Genes are placed on KEGG's reference pathway by orthology. The organism may not use every step.

Reaction sequence 1:
(1) Pyruvate + Thiamin diphosphate => 2-(alpha-Hydroxyethyl)thiamine diphosphate. Pyruvate + Thiamin diphosphate <=> 2-(alpha-Hydroxyethyl)thiamine diphosphate + CO2 (R00014, EC 1.2.4.1). Catalysed by pyruvate dehydrogenase E1 component: BCUE_0535.
(2) 2-(alpha-Hydroxyethyl)thiamine diphosphate + Enzyme N6-(lipoyl)lysine <=> [Dihydrolipoyllysine-residue acetyltransferase] S-acetyldihydrolipoyllysine + Thiamin diphosphate (R03270, EC 1.2.4.1). Catalysed by pyruvate dehydrogenase E1 component: BCUE_0535.
(3) [Dihydrolipoyllysine-residue acetyltransferase] S-acetyldihydrolipoyllysine <=> Acetyl-CoA + Enzyme N6-(dihydrolipoyl)lysine. Acetyl-CoA + Enzyme N6-(dihydrolipoyl)lysine <=> CoA + [Dihydrolipoyllysine-residue acetyltransferase] S-acetyldihydrolipoyllysine (R02569, EC 2.3.1.12). Catalysed by pyruvate dehydrogenase E2 component (dihydrolipoyllysine-residue acetyltransferase): BCUE_0537.
* Alternative to steps 1-3: Pyruvate => Acetyl-CoA. Pyruvate + CoA + NAD+ <=> Acetyl-CoA + CO2 + NADH + H+ (R00209, EC 1.2.1.104). Catalysed by pyruvate dehydrogenase E1 component: BCUE_0535; dihydrolipoyl dehydrogenase: BCUE_0538, BCUE_0700; pyruvate dehydrogenase E2 component (dihydrolipoyllysine-residue acetyltransferase): BCUE_0537.
(4) Enzyme N6-(dihydrolipoyl)lysine <=> Enzyme N6-(lipoyl)lysine. Enzyme N6-(dihydrolipoyl)lysine + NAD+ <=> Enzyme N6-(lipoyl)lysine + NADH + H+ (R07618, EC 1.8.1.4). Catalysed by dihydrolipoyl dehydrogenase: BCUE_0538, BCUE_0700.

Reaction sequence 2 (genes listed for only part of it):
(1) Oxaloacetate => Phosphoenolpyruvate. Reaction R00431 or R00726 or R00341. No gene is listed for this step.
(2) Phosphoenolpyruvate <=> 2-Phospho-D-glycerate. 2-Phospho-D-glycerate <=> Phosphoenolpyruvate + H2O (R00658, EC 4.2.1.11). Catalysed by enolase 1/2/3: BCUE_0705.
(3) 2-Phospho-D-glycerate <=> 3-Phospho-D-glycerate (R01518, EC 5.4.2.11). Catalysed by 2,3-bisphosphoglycerate-dependent phosphoglycerate mutase: BCUE_0060.
(4) 3-Phospho-D-glycerate <=> 3-Phospho-D-glyceroyl phosphate. ATP + 3-Phospho-D-glycerate <=> ADP + 3-Phospho-D-glyceroyl phosphate (R01512, EC 2.7.2.3). Catalysed by phosphoglycerate kinase: BCUE_0352.
(5) 3-Phospho-D-glyceroyl phosphate <=> D-Glyceraldehyde 3-phosphate. D-Glyceraldehyde 3-phosphate + Orthophosphate + NAD+ <=> 3-Phospho-D-glyceroyl phosphate + NADH + H+ (R01061, EC 1.2.1.12). Catalysed by glyceraldehyde 3-phosphate dehydrogenase (phosphorylating): BCUE_0351.
(6) D-Glyceraldehyde 3-phosphate <=> Glycerone phosphate (R01015, EC 5.3.1.1). Catalysed by triosephosphate isomerase (TIM): BCUE_0783.
(7) Glycerone phosphate + D-Glyceraldehyde 3-phosphate <=> D-Fructose 1,6-bisphosphate. D-Fructose 1,6-bisphosphate <=> Glycerone phosphate + D-Glyceraldehyde 3-phosphate (R01068, EC 4.1.2.13). Catalysed by fructose-bisphosphate aldolase, class II: BCUE_0355.
(8) D-Fructose 1,6-bisphosphate => D-Fructose 6-phosphate. D-Fructose 1,6-bisphosphate + H2O <=> D-Fructose 6-phosphate + Orthophosphate (R00762, EC 3.1.3.11). Catalysed by fructose-1,6-bisphosphatase I: BCUE_0614.

Further reactions:
* Pyruvate <=> Phosphoenolpyruvate. ATP + Pyruvate + H2O <=> AMP + Phosphoenolpyruvate + Orthophosphate (R00199, EC 2.7.9.2). Catalysed by pyruvate, water dikinase: BCUE_0572.
* Acetate => Acetyl-CoA. ATP + Acetate + CoA <=> AMP + Diphosphate + Acetyl-CoA (R00235, EC 6.2.1.1). Catalysed by acetyl-CoA synthetase: BCUE_0711.
* (S)-Lactate <=> Pyruvate. (S)-Lactate + NAD+ <=> Pyruvate + NADH + H+ (R00703, EC 1.1.1.27). Catalysed by L-lactate dehydrogenase: BCUE_0093.

Name of this pathway: Glycolysis / Gluconeogenesis - Candidatus Kinetoplastidibacterium blastocrithidiae TCC012E
KEGG pathway kbt00010
Class: Metabolism > Carbohydrate metabolism

Modules complete in this genome:
* Pyruvate oxidation, pyruvate => acetyl-CoA (M00307)
